One subsystem of KBase model GCF_001021025.1, a genome-scale metabolic model of Corynebacterium epidermidicanis: 11 reactions and 7 genes.
The model file names no subsystems; reactions are grouped by the subsystem or pathway that their identifiers have in BiGG, VMH, KEGG or MetaCyc, so a group may be only a fragment of its pathway.

1. CoA:apo-[acyl-carrier-protein] pantetheinephosphotransferase, EC 2.7.8.-, 2.7.8.7
   CoA + apo-ACP ⇌ Adenosine 3-5-bisphosphate + ACP  (cytosol)
   Genes: CEPID_RS09620

2. ATP:pantothenate 4'-phosphotransferase, EC 2.7.1.33
   ATP + PAN ⇌ ADP + H+ + 4-phosphopantothenate  (cytosol)
   Genes: CEPID_RS04245

3. (R)-4'-Phosphopantothenate:L-cysteine ligase, EC 6.3.2.5
   CTP + L-Cysteine + 4-phosphopantothenate → PPi + CMP + 2 H+ + (R)-4'-Phosphopantothenoyl-L-cysteine  (cytosol)
   Genes: CEPID_RS06595

4. N-[(R)-4'-Phosphopantothenoyl]-L-cysteine carboxy-lyase, EC 4.1.1.36
   H+ + (R)-4'-Phosphopantothenoyl-L-cysteine → CO2 + Phosphopantetheine  (cytosol)
   Genes: CEPID_RS06595

5. ATP:pantetheine-4'-phosphate adenylyltransferase, EC 2.7.7.3
   ATP + Phosphopantetheine ⇌ PPi + Dephospho-CoA  (cytosol)
   Genes: CEPID_RS05410

6. ATP:dephospho-CoA 3'-phosphotransferase, EC 2.7.1.24
   ATP + Dephospho-CoA → ADP + CoA + H+  (cytosol)
   Genes: CEPID_RS05525

7. (R)-4'-Phosphopantothenate:L-cysteine ligase, EC 6.3.2.5, 6.3.2.51
   ATP + L-Cysteine + 4-phosphopantothenate → PPi + AMP + 2 H+ + (R)-4'-Phosphopantothenoyl-L-cysteine  (cytosol)
   Genes: CEPID_RS06595

8. (R)-Pantoate:NADP+ 2-oxidoreductase, EC 1.1.1.169
   NADP + Pantoate ⇌ NADPH + H+ + 2-Dehydropantoate  (cytosol)
   Genes: CEPID_RS05225

9. 2,3-Dihydroxy-3-methylbutanoate:NADP+ oxidoreductase (isomerizing), EC 1.1.1.86
   NADPH + H+ + ALCTT ⇌ NADP + 2,3-Dihydroxy-isovalerate  (cytosol)
   Genes: CEPID_RS05225

10. 2,3-Dihydroxy-3-methylbutanoate hydro-lyase, EC 4.2.1.9
   2,3-Dihydroxy-isovalerate → H2O + 3-Methyl-2-oxobutanoate  (cytosol)
   Genes: CEPID_RS05205

11. 5,10-Methylenetetrahydrofolate:3-methyl-2-oxobutanoate hydroxymethyltransferase, EC 2.1.2.11
   H2O + 3-Methyl-2-oxobutanoate + 5-10-Methylenetetrahydrofolate → Tetrahydrofolate + 2-Dehydropantoate  (cytosol)

Genes: CEPID_RS06595, CEPID_RS05205, CEPID_RS05525, CEPID_RS05410, CEPID_RS09620, CEPID_RS04245, CEPID_RS05225

Subsystem: Pantothenate and CoA biosynthesis